One subsystem of ecModel_batch (SysBioChalmers/EnzymeConstrained_humanModels), a genome-scale metabolic model of Homo sapiens: 17 reactions and 13 genes.

reaction | equation | compartment | EC | gene rule | PMID
HMR_6510 | FAD + H+ + NADH => FADH2 + NAD+ | cytosol | 1.5.1.38 | - | -
(arm) | FAD + H2O => pmet_HMR_6509 | cytosol | - | ENPP3 or ENPP1 | -
(No1) | 4.2735e-07 prot_O14638 [extracellular] + pmet_HMR_6509 [cytosol] => AMP [cytosol] + FMN [cytosol] + 2 H+ [cytosol] | several | - | ENPP3 | -
(arm) | FMN + H2O => pmet_HMR_6507 | cytosol | - | ACP3 or ACP5 or ACP4 or ACP1 or PXYLP1 or ACP6 or ACP7 | -
(No1) | 9.6117e-07 prot_P15309 [extracellular] + pmet_HMR_6507 [cytosol] => Pi [cytosol] + riboflavin [cytosol] | several | - | ACP3 | -
(No1) | ATP [cytosol] + riboflavin [cytosol] + 0.0027778 prot_Q969G6 [extracellular] => ADP [cytosol] + FMN [cytosol] + H+ [cytosol] | several | - | RFK | -
(arm) | ATP + FMN + H+ => pmet_HMR_6508 | cytosol | - | FLAD1 or LENEP | -
(No1) | pmet_HMR_6508 [cytosol] + 3.7534e-05 prot_Q8NFF5 [extracellular] => FAD [cytosol] + PPi [cytosol] | several | - | FLAD1 | -
(No2) | pmet_HMR_6508 [cytosol] + 3.7534e-05 prot_Q9Y5L5 [extracellular] => FAD [cytosol] + PPi [cytosol] | several | - | LENEP | -
(No2) | 1.1574e-06 prot_P13686 [extracellular] + pmet_HMR_6507 [cytosol] => Pi [cytosol] + riboflavin [cytosol] | several | - | ACP5 | -
(No3) | 1.1574e-06 prot_Q9BZG2 [extracellular] + pmet_HMR_6507 [cytosol] => Pi [cytosol] + riboflavin [cytosol] | several | - | ACP4 | -
(No4) | 1.0767e-06 prot_P24666 [extracellular] + pmet_HMR_6507 [cytosol] => Pi [cytosol] + riboflavin [cytosol] | several | - | ACP1 | -
(No5) | 0.00033793 prot_Q8TE99 [extracellular] + pmet_HMR_6507 [cytosol] => Pi [cytosol] + riboflavin [cytosol] | several | - | PXYLP1 | -
(No6) | 1.1574e-06 prot_Q9NPH0 [extracellular] + pmet_HMR_6507 [cytosol] => Pi [cytosol] + riboflavin [cytosol] | several | - | ACP6 | -
(No7) | 1.1574e-06 prot_Q6ZNF0 [extracellular] + pmet_HMR_6507 [cytosol] => Pi [cytosol] + riboflavin [cytosol] | several | - | ACP7 | -
(No2) | 4.2735e-07 prot_P22413 [extracellular] + pmet_HMR_6509 [cytosol] => AMP [cytosol] + FMN [cytosol] + 2 H+ [cytosol] | several | - | ENPP1 | -
(No1) | FAD [cytosol] + H+ [cytosol] + NADPH [cytosol] + 0.00092593 prot_P30043 [extracellular] => FADH2 [cytosol] + NADP+ [cytosol] | several | - | BLVRB | -

Genes: RFK, ACP3, ACP5, ACP4, ACP1, PXYLP1, ACP6, ACP7, FLAD1, LENEP, ENPP3, ENPP1, BLVRB

Subsystem: Riboflavin metabolism